Oxford Tomato Core Model (cropsinsilico/ODE_FBA_Photosynthesis2021): ascorbate glutathione cycle
Organism: an organism or community that the file does not name
7 reactions.

1. RXN-3522:NIL, EC 1.6.5.4
   H+ + NADPH + 2 CPD-318 => NADP + 2 L-Ascorbate  (plastid)

2. RXN-3521:NIL, EC 1.11.1.11
   HYDROGEN-PEROXIDE + 2 L-Ascorbate => 2 CPD-318 + 2 H2O  (plastid)

3. RXN-3523:NIL
   2 CPD-318 => L-DEHYDRO-ASCORBATE + L-Ascorbate  (plastid)

4. 1.8.5.1-RXN:Glutathione dehydrogenase (ascorbate)
   2 GSH + L-DEHYDRO-ASCORBATE => 0.09 OXIDIZED-GLUTATHIONE + L-Ascorbate + 0.91 OXIDIZED-GLUTATHIONE + 0.09 H+  (plastid)

5. GLUTATHIONE-REDUCT-NADPH-RXN:Glutathione reductase (NADPH), EC 1.8.1.7
   0.91 OXIDIZED-GLUTATHIONE + 1.09 H+ + NADPH + 0.09 OXIDIZED-GLUTATHIONE => NADP + 2 GSH  (plastid)

6. 1.8.5.1-RXN:Glutathione dehydrogenase (ascorbate)
   2 GSH + L-DEHYDRO-ASCORBATE => 0.09 H+ + 0.09 OXIDIZED-GLUTATHIONE + L-Ascorbate + 0.91 OXIDIZED-GLUTATHIONE  (mitochondrion)

7. GLUTATHIONE-REDUCT-NADPH-RXN:Glutathione reductase (NADPH), EC 1.8.1.7
   NADPH + 0.91 OXIDIZED-GLUTATHIONE + 0.09 OXIDIZED-GLUTATHIONE + 1.09 H+ => 2 GSH + NADP  (mitochondrion)